EMBL GEMs Enterococcus hirae ATCC 9790: genome-scale metabolic model of Enterococcus hirae ATCC 9790
Built automatically with CarveMe from the RefSeq genome (Machado et al. 2018, PMID 30192979).

The model has 1158 reactions, 857 metabolites and 495 genes. Metabolites by compartment: cytosol 622, extracellular space 149, periplasm 86.
The model file names no subsystems; reactions are grouped by the subsystem or pathway that their identifiers have in BiGG, VMH, KEGG or MetaCyc, so a group may be only a fragment of its pathway.

Subsystems (reactions, genes):
- Exchange and demand reactions: 149, 0
- Cell Envelope Biosynthesis: 117, 33
- Transport: 88, 82
- Nucleotide Salvage Pathway: 82, 39
- Cofactor and Prosthetic Group Biosynthesis: 73, 57
- Alternate Carbon Metabolism: 66, 55
- Glycerophospholipid metabolism: 60, 10
- Transport, Inner Membrane: 48, 28
- Transport, Outer Membrane Porin: 35, 2
- Transport, extracellular: 35, 19
- Inorganic Ion Transport and Metabolism: 29, 10
- Purine and Pyrimidine Biosynthesis: 21, 20
- Methionine Metabolism: 21, 6
- Glycolysis / Gluconeogenesis: 19, 28
- Tyrosine, Tryptophan, and Phenylalanine Metabolism: 16, 10
- Nucleotides and nucleic acids: 13, 7
- Arginine and proline metabolism: 11, 9
- Amino acids and related molecules: 10, 6
- Carbohydrates and related molecules: 10, 9
- Reactions with no subsystem: 10, 6
- Pentose phosphate pathway: 10, 9
- Murein Recycling: 9, 3
- Cysteine Metabolism: 9, 9
- Threonine and Lysine Metabolism: 9, 9
- Oxidative Phosphorylation: 9, 7
- Folate Metabolism: 9, 5
- Membrane Metabolism: 9, 1
- 4 hydroxyphenylacetate catabolism: 7, 1
- Membrane Lipid Metabolism: 6, 4
- Valine, leucine, and isoleucine metabolism: 6, 1
- Sterol Biosynthesis: 6, 3
- Pyruvate metabolism: 5, 5
- Alanine and Aspartate Metabolism: 5, 8
- Vitamins and Cofactor Biosynthesis: 5, 3
- Lysine biosynthesis: 4, 2
- Nucleotide Metabolism: 4, 4
- Citric Acid Cycle: 4, 1
- Nitrogen metabolism: 4, 2
- Methylglyoxal Metabolism: 4, 6
- Starch and sucrose metabolism: 4, 5
- Butanoate metabolism: 4, 2
- Pyrimidine metabolism: 4, 3
- Galactose metabolism: 4, 2
- Glycine and Serine Metabolism: 4, 4
- Glutamate metabolism: 4, 3
- Purine metabolism: 3, 2
- TCA cycle: 3, 2
- Histidine metabolism: 3, 1
- Folate biosynthesis: 3, 0
- Polyprenyl Metabolism: 3, 1
- Valine, leucine and isoleucine degradation: 3, 1
- Energy Metabolism: 3, 0
- Transport, Outer Membrane: 3, 2
- Glycine, serine, alanine, and threonine metabolism: 3, 1
- Murein Biosynthesis: 3, 2
- Anaplerotic Reactions: 3, 3
- PHAs Metabolism: 2, 0
- Glycerolipid metabolism: 2, 3
- Membrane bioenergetics: 2, 1
- Riboflavin metabolism: 2, 1
- Fatty Acid Metabolism: 2, 0
- Fructose and mannose metabolism: 2, 3
- Glucan Metabolism: 2, 1
- Glyoxylate Metabolism: 2, 1
- NAD Metabolism: 2, 3
- Biomass and maintenance functions: 2, 3
- Amino Acid Metabolism: 2, 1
- Pentose and glucuronate interconversions: 2, 0
- Ubiquinone and other terpenoid-quinone biosynthesis: 1, 1
- Benzoate degradation: 1, 1
- Urea cycle and metabolism of amino groups: 1, 0
- Carbohydrate Metabolism: 1, 1
- Lipids: 1, 0
- Vitamins & Cofactor Biosynthesis: 1, 1
- Pyruvate Met: 1, 1
- Nucleotides: 1, 1
- Purine metabolism (De novo): 1, 2
- ARG transport: 1, 1
- Coenzymes and prosthetic groups: 1, 1
- Other Amino Acid Metabolism: 1, 1
- Phenylacetyl-CoA pathway: 1, 0
- Fatty Acid Degradation: 1, 0
- Fatty acid activation: 1, 1
- Fatty acid synthesis: 1, 0
- Glycine, serine and threonine metabolism: 1, 0
- One carbon pool by folate: 1, 0
- Putative Transporters: 1, 1
- Glyoxylate and dicarboxylate metabolism: 1, 1
- Glutathione metabolism: 1, 1
- Central Metabolism: 1, 0
- Laminarine Metabolism: 1, 1
- Inositol phosphate metabolism: 1, 0
- Nicotinate and nicotinamide metabolism: 1, 1
- Nitrite metabolism: 1, 1
- Aromatic Acid Breakdown: 1, 2
- Phenylalanine metabolism: 1, 0
- Propanoate metabolism: 1, 0
- Pyridoxine Metabolism: 1, 0
- ATP-driven transport: 1, 0
- Raffinose Metabolism: 1, 1
- Secondary transporters: 1, 1
- Oxidoreduction of electron transfer metabolites: 1, 1
- Phosphate and sulfur: 1, 1
- Sulfur metabolism: 1, 0
- Lipopolysaccharide biosynthesis: 1, 1
- Thiamine metabolism: 1, 1
- Tryptophan metabolism: 1, 3
- Aminosugar metabolism: 1, 1

Biomass reaction Biomass reaction: 0.000215957 10-Formyltetrahydrofolate + 0.497466 L-Alanine + 0.000215957 S-Adenosyl-L-methionine + 0.286451 L-Arginine + 0.233442 L-Asparagine + 0.233442 L-Aspartate + 52.4155 ATP + 0.00504062 Calcium + 0.00504062 Chloride + 0.000557809 Coenzyme A + 9.68419e-05 Co2+ + 0.129292 CTP + 0.000686609 Cu2+ + 0.0886878 L-Cysteine + 0.0253397 DATP + 0.0261638 DCTP + 0.0261638 DGTP + 0.0253397 DTTP + 0.000215957 Flavin adenine dinucleotide oxidized + 0.00650293 Fe2+ + 0.00756142 Fe3+ + 0.254849 L-Glutamine + 0.254849 L-Glutamate + 0.59329 Glycine + 0.208303 GTP + 47.0666 H2O + 0.0917461 L-Histidine + 0.281354 L-Isoleucine + 0.189029 Potassium + 0.436303 L-Leucine + 0.332324 L-Lysine + 0.148832 L-Methionine + 0.00840103 Magnesium + 0.000215957 5,10-Methylenetetrahydrofolate + 0.000669178 Mn2+ + 9.68419e-05 Menaquinol 8 + 0.00177318 Nicotinamide adenine dinucleotide + 0.000432883 Nicotinamide adenine dinucleotide phosphate + 0.179414 L-Phenylalanine + 0.214074 L-Proline + 0.000215957 Pyridoxal 5'-phosphate + 0.000215957 Riboflavin + 0.208977 L-Serine + 0.004201 Sulfate + 0.000215957 5,6,7,8-Tetrahydrofolate + 0.000215957 Thiamine diphosphate + 0.245675 L-Threonine + 0.0550478 L-Tryptophan + 0.133541 L-Tyrosine + 0.0968419 Undecaprenyl-diphospho-N-acetylmuramoyl-(N-acetylglucosamine)-L-ala-D-glu-meso-2,6-diaminopimeloyl-D-ala-D-ala + 0.139553 UTP + 0.409798 L-Valine + 0.000330231 Zinc => 52.2462 ADP + 52.2462 H+ + 52.242 Phosphate + 0.749462 Diphosphate